One subsystem of Bacteroides pectinophilus ATCC 43243 (cgj-tang/MAMBO_MCMC_run), a genome-scale metabolic model of [Bacteroides] pectinophilus ATCC 43243: 12 reactions and 116 genes.
The model file names no subsystems; reactions are grouped by the subsystem or pathway that their identifiers have in BiGG, VMH, KEGG or MetaCyc, so a group may be only a fragment of its pathway.

1. DM atp(c)
   ATP + H2O → ADP + H+ + phosphate  (cytosol)

2. DNA replication
   → DNA replication  (cytosol)
   Genes: (0000000.0.peg.1263 and 0000000.0.peg.1265) or 0000000.0.peg.1318 or 0000000.0.peg.1620 or 0000000.0.peg.1628 or 0000000.0.peg.1855 or (0000000.0.peg.1979 and 0000000.0.peg.1980) or 0000000.0.peg.2029 or 0000000.0.peg.2161 or (0000000.0.peg.2218 and 0000000.0.peg.2219) or 0000000.0.peg.2251 or 0000000.0.peg.2613 or 0000000.0.peg.2625 or 0000000.0.peg.2755 or 0000000.0.peg.460 or 0000000.0.peg.772 or (0000000.0.peg.79 and 0000000.0.peg.80 and 0000000.0.peg.81 and 0000000.0.peg.82 and 0000000.0.peg.85 and 0000000.0.peg.86 and 0000000.0.peg.87) or (0000000.0.peg.972 and 0000000.0.peg.973 and 0000000.0.peg.977) or 0000000.0.peg.98

3. Protein biosynthesis
   → Protein biosynthesis  (cytosol)
   Genes: (0000000.0.peg.1092 and 0000000.0.peg.1093 and 0000000.0.peg.1214 and 0000000.0.peg.1228 and 0000000.0.peg.1248 and 0000000.0.peg.1308 and 0000000.0.peg.1348 and 0000000.0.peg.1422 and 0000000.0.peg.1426 and 0000000.0.peg.1427 and 0000000.0.peg.1428 and 0000000.0.peg.1446 and 0000000.0.peg.1579 and 0000000.0.peg.1583 and 0000000.0.peg.1584 and 0000000.0.peg.1616 and 0000000.0.peg.1661 and 0000000.0.peg.1724 and 0000000.0.peg.1790 and 0000000.0.peg.1811 and 0000000.0.peg.1812 and 0000000.0.peg.1851 and 0000000.0.peg.1863 and 0000000.0.peg.1898 and 0000000.0.peg.1900 and 0000000.0.peg.1908 and 0000000.0.peg.1954 and 0000000.0.peg.2027 and 0000000.0.peg.2176 and 0000000.0.peg.2242 and 0000000.0.peg.2300 and 0000000.0.peg.2486 and 0000000.0.peg.2521 and 0000000.0.peg.2564 and 0000000.0.peg.2599 and 0000000.0.peg.2600 and 0000000.0.peg.2601 and 0000000.0.peg.2794 and 0000000.0.peg.2802 and 0000000.0.peg.465 and 0000000.0.peg.62 and 0000000.0.peg.78 and 0000000.0.peg.879 and 0000000.0.peg.880 and 0000000.0.peg.886 and 0000000.0.peg.888 and 0000000.0.peg.889 and 0000000.0.peg.890 and 0000000.0.peg.891 and 0000000.0.peg.897 and 0000000.0.peg.898 and 0000000.0.peg.899 and 0000000.0.peg.900 and 0000000.0.peg.901 and 0000000.0.peg.902 and 0000000.0.peg.903 and 0000000.0.peg.904 and 0000000.0.peg.905 and 0000000.0.peg.906 and 0000000.0.peg.907 and 0000000.0.peg.908 and 0000000.0.peg.909 and 0000000.0.peg.910 and 0000000.0.peg.911 and 0000000.0.peg.912 and 0000000.0.peg.913 and 0000000.0.peg.914 and 0000000.0.peg.915 and 0000000.0.peg.916 and 0000000.0.peg.917 and 0000000.0.peg.974 and 0000000.0.peg.976 and 0000000.0.peg.978) or (0000000.0.peg.1092 and 0000000.0.peg.1093 and 0000000.0.peg.1214 and 0000000.0.peg.1228 and 0000000.0.peg.1248 and 0000000.0.peg.1308 and 0000000.0.peg.1348 and 0000000.0.peg.1422 and 0000000.0.peg.1426 and 0000000.0.peg.1427 and 0000000.0.peg.1428 and 0000000.0.peg.1446 and 0000000.0.peg.1579 and 0000000.0.peg.1583 and 0000000.0.peg.1584 and 0000000.0.peg.1616 and 0000000.0.peg.1661 and 0000000.0.peg.1724 and 0000000.0.peg.1790 and 0000000.0.peg.1811 and 0000000.0.peg.1812 and 0000000.0.peg.1851 and 0000000.0.peg.1863 and 0000000.0.peg.1898 and 0000000.0.peg.1900 and 0000000.0.peg.1908 and 0000000.0.peg.1954 and 0000000.0.peg.2027 and 0000000.0.peg.2176 and 0000000.0.peg.2242 and 0000000.0.peg.2300 and 0000000.0.peg.2486 and 0000000.0.peg.2521 and 0000000.0.peg.2599 and 0000000.0.peg.2600 and 0000000.0.peg.2601 and 0000000.0.peg.2794 and 0000000.0.peg.2802 and 0000000.0.peg.2827 and 0000000.0.peg.465 and 0000000.0.peg.62 and 0000000.0.peg.78 and 0000000.0.peg.879 and 0000000.0.peg.880 and 0000000.0.peg.886 and 0000000.0.peg.888 and 0000000.0.peg.889 and 0000000.0.peg.890 and 0000000.0.peg.891 and 0000000.0.peg.897 and 0000000.0.peg.898 and 0000000.0.peg.899 and 0000000.0.peg.900 and 0000000.0.peg.901 and 0000000.0.peg.902 and 0000000.0.peg.903 and 0000000.0.peg.904 and 0000000.0.peg.905 and 0000000.0.peg.906 and 0000000.0.peg.907 and 0000000.0.peg.908 and 0000000.0.peg.909 and 0000000.0.peg.910 and 0000000.0.peg.911 and 0000000.0.peg.912 and 0000000.0.peg.913 and 0000000.0.peg.914 and 0000000.0.peg.915 and 0000000.0.peg.916 and 0000000.0.peg.917 and 0000000.0.peg.974 and 0000000.0.peg.976 and 0000000.0.peg.978) or (0000000.0.peg.1092 and 0000000.0.peg.1093 and 0000000.0.peg.1214 and 0000000.0.peg.1228 and 0000000.0.peg.1248 and 0000000.0.peg.1308 and 0000000.0.peg.1348 and 0000000.0.peg.1422 and 0000000.0.peg.1426 and 0000000.0.peg.1427 and 0000000.0.peg.1428 and 0000000.0.peg.1446 and 0000000.0.peg.1579 and 0000000.0.peg.1583 and 0000000.0.peg.1584 and 0000000.0.peg.1616 and 0000000.0.peg.1661 and 0000000.0.peg.1724 and 0000000.0.peg.1790 and 0000000.0.peg.1811 and 0000000.0.peg.1812 and 0000000.0.peg.1851 and 0000000.0.peg.1863 and 0000000.0.peg.1898 and 0000000.0.peg.1900 and 0000000.0.peg.1908 and 0000000.0.peg.2027 and 0000000.0.peg.2073 and 0000000.0.peg.2176 and 0000000.0.peg.2242 and 0000000.0.peg.2300 and 0000000.0.peg.2486 and 0000000.0.peg.2521 and 0000000.0.peg.2564 and 0000000.0.peg.2599 and 0000000.0.peg.2600 and 0000000.0.peg.2601 and 0000000.0.peg.2794 and 0000000.0.peg.2802 and 0000000.0.peg.465 and 0000000.0.peg.62 and 0000000.0.peg.78 and 0000000.0.peg.879 and 0000000.0.peg.880 and 0000000.0.peg.886 and 0000000.0.peg.888 and 0000000.0.peg.889 and 0000000.0.peg.890 and 0000000.0.peg.891 and 0000000.0.peg.897 and 0000000.0.peg.898 and 0000000.0.peg.899 and 0000000.0.peg.900 and 0000000.0.peg.901 and 0000000.0.peg.902 and 0000000.0.peg.903 and 0000000.0.peg.904 and 0000000.0.peg.905 and 0000000.0.peg.906 and 0000000.0.peg.907 and 0000000.0.peg.908 and 0000000.0.peg.909 and 0000000.0.peg.910 and 0000000.0.peg.911 and 0000000.0.peg.912 and 0000000.0.peg.913 and 0000000.0.peg.914 and 0000000.0.peg.915 and 0000000.0.peg.916 and 0000000.0.peg.917 and 0000000.0.peg.974 and 0000000.0.peg.976 and 0000000.0.peg.978) or (0000000.0.peg.1092 and 0000000.0.peg.1093 and 0000000.0.peg.1214 and 0000000.0.peg.1228 and 0000000.0.peg.1248 and 0000000.0.peg.1308 and 0000000.0.peg.1348 and 0000000.0.peg.1422 and 0000000.0.peg.1426 and 0000000.0.peg.1427 and 0000000.0.peg.1428 and 0000000.0.peg.1446 and 0000000.0.peg.1579 and 0000000.0.peg.1583 and 0000000.0.peg.1584 and 0000000.0.peg.1616 and 0000000.0.peg.1661 and 0000000.0.peg.1724 and 0000000.0.peg.1790 and 0000000.0.peg.1811 and 0000000.0.peg.1812 and 0000000.0.peg.1851 and 0000000.0.peg.1863 and 0000000.0.peg.1898 and 0000000.0.peg.1900 and 0000000.0.peg.1908 and 0000000.0.peg.2027 and 0000000.0.peg.2073 and 0000000.0.peg.2176 and 0000000.0.peg.2242 and 0000000.0.peg.2300 and 0000000.0.peg.2486 and 0000000.0.peg.2521 and 0000000.0.peg.2599 and 0000000.0.peg.2600 and 0000000.0.peg.2601 and 0000000.0.peg.2794 and 0000000.0.peg.2802 and 0000000.0.peg.2827 and 0000000.0.peg.465 and 0000000.0.peg.62 and 0000000.0.peg.78 and 0000000.0.peg.879 and 0000000.0.peg.880 and 0000000.0.peg.886 and 0000000.0.peg.888 and 0000000.0.peg.889 and 0000000.0.peg.890 and 0000000.0.peg.891 and 0000000.0.peg.897 and 0000000.0.peg.898 and 0000000.0.peg.899 and 0000000.0.peg.900 and 0000000.0.peg.901 and 0000000.0.peg.902 and 0000000.0.peg.903 and 0000000.0.peg.904 and 0000000.0.peg.905 and 0000000.0.peg.906 and 0000000.0.peg.907 and 0000000.0.peg.908 and 0000000.0.peg.909 and 0000000.0.peg.910 and 0000000.0.peg.911 and 0000000.0.peg.912 and 0000000.0.peg.913 and 0000000.0.peg.914 and 0000000.0.peg.915 and 0000000.0.peg.916 and 0000000.0.peg.917 and 0000000.0.peg.974 and 0000000.0.peg.976 and 0000000.0.peg.978) or (0000000.0.peg.1092 and 0000000.0.peg.1093 and 0000000.0.peg.1214 and 0000000.0.peg.1228 and 0000000.0.peg.1248 and 0000000.0.peg.1308 and 0000000.0.peg.1348 and 0000000.0.peg.1422 and 0000000.0.peg.1426 and 0000000.0.peg.1427 and 0000000.0.peg.1428 and 0000000.0.peg.1514 and 0000000.0.peg.1579 and 0000000.0.peg.1583 and 0000000.0.peg.1584 and 0000000.0.peg.1616 and 0000000.0.peg.1661 and 0000000.0.peg.1724 and 0000000.0.peg.1790 and 0000000.0.peg.1811 and 0000000.0.peg.1812 and 0000000.0.peg.1851 and 0000000.0.peg.1863 and 0000000.0.peg.1898 and 0000000.0.peg.1900 and 0000000.0.peg.1908 and 0000000.0.peg.1954 and 0000000.0.peg.2027 and 0000000.0.peg.2176 and 0000000.0.peg.2242 and 0000000.0.peg.2300 and 0000000.0.peg.2486 and 0000000.0.peg.2521 and 0000000.0.peg.2564 and 0000000.0.peg.2599 and 0000000.0.peg.2600 and 0000000.0.peg.2601 and 0000000.0.peg.2794 and 0000000.0.peg.2802 and 0000000.0.peg.465 and 0000000.0.peg.62 and 0000000.0.peg.78 and 0000000.0.peg.879 and 0000000.0.peg.880 and 0000000.0.peg.886 and 0000000.0.peg.888 and 0000000.0.peg.889 and 0000000.0.peg.890 and 0000000.0.peg.891 and 0000000.0.peg.897 and 0000000.0.peg.898 and 0000000.0.peg.899 and 0000000.0.peg.900 and 0000000.0.peg.901 and 0000000.0.peg.902 and 0000000.0.peg.903 and 0000000.0.peg.904 and 0000000.0.peg.905 and 0000000.0.peg.906 and 0000000.0.peg.907 and 0000000.0.peg.908 and 0000000.0.peg.909 and 0000000.0.peg.910 and 0000000.0.peg.911 and 0000000.0.peg.912 and 0000000.0.peg.913 and 0000000.0.peg.914 and 0000000.0.peg.915 and 0000000.0.peg.916 and 0000000.0.peg.917 and 0000000.0.peg.974 and 0000000.0.peg.976 and 0000000.0.peg.978) or (0000000.0.peg.1092 and 0000000.0.peg.1093 and 0000000.0.peg.1214 and 0000000.0.peg.1228 and 0000000.0.peg.1248 and 0000000.0.peg.1308 and 0000000.0.peg.1348 and 0000000.0.peg.1422 and 0000000.0.peg.1426 and 0000000.0.peg.1427 and 0000000.0.peg.1428 and 0000000.0.peg.1514 and 0000000.0.peg.1579 and 0000000.0.peg.1583 and 0000000.0.peg.1584 and 0000000.0.peg.1616 and 0000000.0.peg.1661 and 0000000.0.peg.1724 and 0000000.0.peg.1790 and 0000000.0.peg.1811 and 0000000.0.peg.1812 and 0000000.0.peg.1851 and 0000000.0.peg.1863 and 0000000.0.peg.1898 and 0000000.0.peg.1900 and 0000000.0.peg.1908 and 0000000.0.peg.1954 and 0000000.0.peg.2027 and 0000000.0.peg.2176 and 0000000.0.peg.2242 and 0000000.0.peg.2300 and 0000000.0.peg.2486 and 0000000.0.peg.2521 and 0000000.0.peg.2599 and 0000000.0.peg.2600 and 0000000.0.peg.2601 and 0000000.0.peg.2794 and 0000000.0.peg.2802 and 0000000.0.peg.2827 and 0000000.0.peg.465 and 0000000.0.peg.62 and 0000000.0.peg.78 and 0000000.0.peg.879 and 0000000.0.peg.880 and 0000000.0.peg.886 and 0000000.0.peg.888 and 0000000.0.peg.889 and 0000000.0.peg.890 and 0000000.0.peg.891 and 0000000.0.peg.897 and 0000000.0.peg.898 and 0000000.0.peg.899 and 0000000.0.peg.900 and 0000000.0.peg.901 and 0000000.0.peg.902 and 0000000.0.peg.903 and 0000000.0.peg.904 and 0000000.0.peg.905 and 0000000.0.peg.906 and 0000000.0.peg.907 and 0000000.0.peg.908 and 0000000.0.peg.909 and 0000000.0.peg.910 and 0000000.0.peg.911 and 0000000.0.peg.912 and 0000000.0.peg.913 and 0000000.0.peg.914 and 0000000.0.peg.915 and 0000000.0.peg.916 and 0000000.0.peg.917 and 0000000.0.peg.974 and 0000000.0.peg.976 and 0000000.0.peg.978) or (0000000.0.peg.1092 and 0000000.0.peg.1093 and 0000000.0.peg.1214 and 0000000.0.peg.1228 and 0000000.0.peg.1248 and 0000000.0.peg.1308 and 0000000.0.peg.1348 and 0000000.0.peg.1422 and 0000000.0.peg.1426 and 0000000.0.peg.1427 and 0000000.0.peg.1428 and 0000000.0.peg.1514 and 0000000.0.peg.1579 and 0000000.0.peg.1583 and 0000000.0.peg.1584 and 0000000.0.peg.1616 and 0000000.0.peg.1661 and 0000000.0.peg.1724 and 0000000.0.peg.1790 and 0000000.0.peg.1811 and 0000000.0.peg.1812 and 0000000.0.peg.1851 and 0000000.0.peg.1863 and 0000000.0.peg.1898 and 0000000.0.peg.1900 and 0000000.0.peg.1908 and 0000000.0.peg.2027 and 0000000.0.peg.2073 and 0000000.0.peg.2176 and 0000000.0.peg.2242 and 0000000.0.peg.2300 and 0000000.0.peg.2486 and 0000000.0.peg.2521 and 0000000.0.peg.2564 and 0000000.0.peg.2599 and 0000000.0.peg.2600 and 0000000.0.peg.2601 and 0000000.0.peg.2794 and 0000000.0.peg.2802 and 0000000.0.peg.465 and 0000000.0.peg.62 and 0000000.0.peg.78 and 0000000.0.peg.879 and 0000000.0.peg.880 and 0000000.0.peg.886 and 0000000.0.peg.888 and 0000000.0.peg.889 and 0000000.0.peg.890 and 0000000.0.peg.891 and 0000000.0.peg.897 and 0000000.0.peg.898 and 0000000.0.peg.899 and 0000000.0.peg.900 and 0000000.0.peg.901 and 0000000.0.peg.902 and 0000000.0.peg.903 and 0000000.0.peg.904 and 0000000.0.peg.905 and 0000000.0.peg.906 and 0000000.0.peg.907 and 0000000.0.peg.908 and 0000000.0.peg.909 and 0000000.0.peg.910 and 0000000.0.peg.911 and 0000000.0.peg.912 and 0000000.0.peg.913 and 0000000.0.peg.914 and 0000000.0.peg.915 and 0000000.0.peg.916 and 0000000.0.peg.917 and 0000000.0.peg.974 and 0000000.0.peg.976 and 0000000.0.peg.978) or (0000000.0.peg.1092 and 0000000.0.peg.1093 and 0000000.0.peg.1214 and 0000000.0.peg.1228 and 0000000.0.peg.1248 and 0000000.0.peg.1308 and 0000000.0.peg.1348 and 0000000.0.peg.1422 and 0000000.0.peg.1426 and 0000000.0.peg.1427 and 0000000.0.peg.1428 and 0000000.0.peg.1514 and 0000000.0.peg.1579 and 0000000.0.peg.1583 and 0000000.0.peg.1584 and 0000000.0.peg.1616 and 0000000.0.peg.1661 and 0000000.0.peg.1724 and 0000000.0.peg.1790 and 0000000.0.peg.1811 and 0000000.0.peg.1812 and 0000000.0.peg.1851 and 0000000.0.peg.1863 and 0000000.0.peg.1898 and 0000000.0.peg.1900 and 0000000.0.peg.1908 and 0000000.0.peg.2027 and 0000000.0.peg.2073 and 0000000.0.peg.2176 and 0000000.0.peg.2242 and 0000000.0.peg.2300 and 0000000.0.peg.2486 and 0000000.0.peg.2521 and 0000000.0.peg.2599 and 0000000.0.peg.2600 and 0000000.0.peg.2601 and 0000000.0.peg.2794 and 0000000.0.peg.2802 and 0000000.0.peg.2827 and 0000000.0.peg.465 and 0000000.0.peg.62 and 0000000.0.peg.78 and 0000000.0.peg.879 and 0000000.0.peg.880 and 0000000.0.peg.886 and 0000000.0.peg.888 and 0000000.0.peg.889 and 0000000.0.peg.890 and 0000000.0.peg.891 and 0000000.0.peg.897 and 0000000.0.peg.898 and 0000000.0.peg.899 and 0000000.0.peg.900 and 0000000.0.peg.901 and 0000000.0.peg.902 and 0000000.0.peg.903 and 0000000.0.peg.904 and 0000000.0.peg.905 and 0000000.0.peg.906 and 0000000.0.peg.907 and 0000000.0.peg.908 and 0000000.0.peg.909 and 0000000.0.peg.910 and 0000000.0.peg.911 and 0000000.0.peg.912 and 0000000.0.peg.913 and 0000000.0.peg.914 and 0000000.0.peg.915 and 0000000.0.peg.916 and 0000000.0.peg.917 and 0000000.0.peg.974 and 0000000.0.peg.976 and 0000000.0.peg.978)

4. RNA transcription
   → RNA transcription  (cytosol)
   Genes: (0000000.0.peg.1205 and 0000000.0.peg.1429 and 0000000.0.peg.1430 and 0000000.0.peg.1854 and 0000000.0.peg.2130 and 0000000.0.peg.2826 and 0000000.0.peg.471 and 0000000.0.peg.478 and 0000000.0.peg.77 and 0000000.0.peg.887) or (0000000.0.peg.1205 and 0000000.0.peg.1429 and 0000000.0.peg.1430 and 0000000.0.peg.1854 and 0000000.0.peg.2250 and 0000000.0.peg.2826 and 0000000.0.peg.471 and 0000000.0.peg.478 and 0000000.0.peg.77 and 0000000.0.peg.887)

Boundary reactions, cytosol, leaves the system: cardiolipin (tetratetradecanoyl, n-C14:0); cardiolipin (tetrahexadecanoyl, n-C16:0); cardiolipin (tetraoctadecanoyl, n-C18:0); cardiolipin (14-methyl-pentadecanoyl, iso-C16); KDO(2)-lipid IV(A) with laurate.

Boundary reactions, cytosol, both ways: 4,5-dihydroxy-2,3-pentanedione; 5,6-Dimethylbenzimidazole.

Boundary reactions, extracellular, leaves the system: Lead.

Subsystem: Exchange/demand reaction